guanosine nucleotides degradation III in an organism or community that the file does not name
Subsystem of SGB_006 (petemeng/metagenomics-best-practices), a genome-scale metabolic model of an organism or community that the file does not name. It holds 26 reactions and 9 genes.

1. Adenosine 5'-monophosphate phosphohydrolase (rxn00132_c0), EC 3.1.3.5
   H2O + AMP => Phosphate + Adenosine  (cytosol)
   Genes: SGB_006__k141_29852_4 or SGB_006__k141_33055_8 or SGB_006__k141_48179_4 or SGB_006__k141_5637_1

2. Adenosine:phosphate alpha-D-ribosyltransferase (rxn01138_c0), EC 2.4.2.1
   Phosphate + Adenosine <=> Adenine + Ribose 1-phosphate  (cytosol)
   Genes: SGB_006__k141_15312_1 or SGB_006__k141_18186_2 or SGB_006__k141_27611_4 or SGB_006__k141_57119_2

3. Deoxyadenosine:orthophosphate ribosyltransferase (rxn01859_c0), EC 2.4.2.1
   Phosphate + Deoxyadenosine <=> Adenine + deoxyribose-1-phosphate  (cytosol)
   Genes: SGB_006__k141_15312_1 or SGB_006__k141_18186_2 or SGB_006__k141_27611_4 or SGB_006__k141_57119_2

4. Deoxyguanosine:orthophosphate ribosyltransferase (rxn01446_c0), EC 2.4.2.2, 2.4.2.4
   Phosphate + Deoxyguanosine <=> Guanine + deoxyribose-1-phosphate  (cytosol)
   Genes: SGB_006__k141_15312_1 or SGB_006__k141_18186_2 or SGB_006__k141_27611_4 or SGB_006__k141_27611_6 or SGB_006__k141_57119_2

5. guanosine:phosphate alpha-D-ribosyltransferase (rxn01548_c0), EC 2.4.2.1
   Phosphate + Guanosine <=> Ribose 1-phosphate + Guanine  (cytosol)
   Genes: SGB_006__k141_15312_1 or SGB_006__k141_18186_2 or SGB_006__k141_27611_4 or SGB_006__k141_57119_2

6. inosine:phosphate alpha-D-ribosyltransferase (rxn01358_c0), EC 2.4.2.1
   Phosphate + Inosine <=> Ribose 1-phosphate + HYXN  (cytosol)
   Genes: SGB_006__k141_15312_1 or SGB_006__k141_18186_2 or SGB_006__k141_27611_4 or SGB_006__k141_57119_2

7. Deoxyinosine:orthophosphate ribosyltransferase (rxn01985_c0), EC 2.4.2.2, 2.4.2.4
   Phosphate + Deoxyinosine <=> HYXN + deoxyribose-1-phosphate  (cytosol)
   Genes: SGB_006__k141_15312_1 or SGB_006__k141_18186_2 or SGB_006__k141_27611_4 or SGB_006__k141_27611_6 or SGB_006__k141_57119_2

8. deoxyuridine:orthophosphate 2-deoxy-D-ribosyltransferase (rxn01799_c0), EC 2.4.2.2, 2.4.2.4
   Phosphate + Deoxyuridine <=> Uracil + deoxyribose-1-phosphate  (cytosol)
   Genes: SGB_006__k141_15312_1 or SGB_006__k141_18186_2 or SGB_006__k141_27611_4 or SGB_006__k141_27611_6 or SGB_006__k141_57119_2

9. purine-nucleoside:phosphate ribosyltransferase (rxn01684_c0), EC 2.4.2.1
   Phosphate + Nebularine <=> Ribose 1-phosphate + Purine  (cytosol)
   Genes: SGB_006__k141_15312_1 or SGB_006__k141_18186_2 or SGB_006__k141_27611_4 or SGB_006__k141_57119_2

10. Cytidine-5'-monophosphate phosphohydrolase (rxn00363_c0), EC 3.1.3.5
   H2O + CMP => Phosphate + Cytidine  (cytosol)
   Genes: SGB_006__k141_29852_4 or SGB_006__k141_33055_8 or SGB_006__k141_48179_4 or SGB_006__k141_5637_1

11. Uridine 5'-monophosphate phosphohydrolase (rxn00708_c0), EC 3.1.3.5
   H2O + UMP => Phosphate + Uridine  (cytosol)
   Genes: SGB_006__k141_29852_4 or SGB_006__k141_33055_8 or SGB_006__k141_48179_4 or SGB_006__k141_5637_1

12. Inosine 5'-monophosphate phosphohydrolase (rxn00831_c0), EC 3.1.3.5
   H2O + IMP => Phosphate + Inosine  (cytosol)
   Genes: SGB_006__k141_29852_4 or SGB_006__k141_33055_8 or SGB_006__k141_48179_4 or SGB_006__k141_5637_1

13. Guanosine 5'-monophosphate phosphohydrolase (rxn00913_c0), EC 3.1.3.5
   H2O + GMP => Phosphate + Guanosine  (cytosol)
   Genes: SGB_006__k141_29852_4 or SGB_006__k141_33055_8 or SGB_006__k141_48179_4 or SGB_006__k141_5637_1

14. Thymidylate 5'-phosphohydrolase (rxn01145_c0), EC 3.1.3.5
   H2O + dTMP => Phosphate + Thymidine  (cytosol)
   Genes: SGB_006__k141_29852_4 or SGB_006__k141_33055_8 or SGB_006__k141_48179_4 or SGB_006__k141_5637_1

15. 2'-Deoxycytidine 5'-monophosphate phosphohydrolase (rxn01218_c0), EC 3.1.3.5
   H2O + dCMP => Phosphate + Deoxycytidine  (cytosol)
   Genes: SGB_006__k141_29852_4 or SGB_006__k141_33055_8 or SGB_006__k141_48179_4 or SGB_006__k141_5637_1

16. 2'-Deoxyguanosine 5'-monophosphate phosphohydrolase (rxn01445_c0), EC 3.1.3.5
   H2O + dGMP => Phosphate + Deoxyguanosine  (cytosol)
   Genes: SGB_006__k141_29852_4 or SGB_006__k141_33055_8 or SGB_006__k141_48179_4 or SGB_006__k141_5637_1

17. 2'-Deoxyadenosine 5'-monophosphate phosphohydrolase (rxn01507_c0), EC 3.1.3.5
   H2O + dAMP => Phosphate + Deoxyadenosine  (cytosol)
   Genes: SGB_006__k141_29852_4 or SGB_006__k141_33055_8 or SGB_006__k141_48179_4 or SGB_006__k141_5637_1

18. 2'-Deoxyuridine 5'-monophosphate phosphohydrolase (rxn01521_c0), EC 3.1.3.5
   H2O + dUMP => Phosphate + Deoxyuridine  (cytosol)
   Genes: SGB_006__k141_29852_4 or SGB_006__k141_33055_8 or SGB_006__k141_48179_4 or SGB_006__k141_5637_1

19. Nicotinamide ribonucleotide phosphohydrolase (rxn01670_c0), EC 3.1.3.5
   H2O + Nicotinamide ribonucleotide => Phosphate + N-Ribosylnicotinamide  (cytosol)
   Genes: SGB_006__k141_29852_4 or SGB_006__k141_33055_8 or SGB_006__k141_48179_4 or SGB_006__k141_5637_1

20. N-Ribosylnicotinamide:orthophosphate ribosyltransferase (rxn01646_c0), EC 2.4.2.1
   Phosphate + N-Ribosylnicotinamide => H+ + Ribose 1-phosphate + Nicotinamide  (cytosol)
   Genes: SGB_006__k141_15312_1 or SGB_006__k141_18186_2 or SGB_006__k141_27611_4 or SGB_006__k141_57119_2

21. Xanthosine 5'-phosphate phosphohydrolase (rxn01961_c0), EC 3.1.3.5
   H2O + XMP => Phosphate + Xanthosine  (cytosol)
   Genes: SGB_006__k141_29852_4 or SGB_006__k141_33055_8 or SGB_006__k141_48179_4 or SGB_006__k141_5637_1

22. Xanthosine:orthophosphate ribosyltransferase (rxn01649_c0), EC 2.4.2.1
   Phosphate + Xanthosine => Ribose 1-phosphate + XAN  (cytosol)
   Genes: SGB_006__k141_15312_1 or SGB_006__k141_18186_2 or SGB_006__k141_27611_4 or SGB_006__k141_57119_2

23. Nicotinate D-ribonucleotide phosphohydrolase (rxn02400_c0), EC 3.1.3.5
   H2O + Nicotinate ribonucleotide => Phosphate + Nicotinate D-ribonucleoside  (cytosol)
   Genes: SGB_006__k141_29852_4 or SGB_006__k141_33055_8 or SGB_006__k141_48179_4 or SGB_006__k141_5637_1

24. Nicotinate D-ribonucleoside:orthophosphate ribosyltransferase (rxn01647_c0), EC 2.4.2.1
   Phosphate + Nicotinate D-ribonucleoside => H+ + Ribose 1-phosphate + Niacin  (cytosol)
   Genes: SGB_006__k141_15312_1 or SGB_006__k141_18186_2 or SGB_006__k141_27611_4 or SGB_006__k141_57119_2

25. 5'-ribonucleotide phosphohydrolase (rxn05050_c0), EC 3.1.3.5
   H2O + 5'-Ribonucleotide => Phosphate + H+ + Ribonucleoside  (cytosol)
   Genes: SGB_006__k141_29852_4 or SGB_006__k141_33055_8 or SGB_006__k141_48179_4 or SGB_006__k141_5637_1

26. 5'-nucleotidase (dIMP) (rxn09010_c0), EC 3.1.3.5
   H2O + dIMP => Phosphate + Deoxyinosine  (cytosol)
   Genes: SGB_006__k141_29852_4 or SGB_006__k141_33055_8 or SGB_006__k141_48179_4 or SGB_006__k141_5637_1

Genes: SGB_006__k141_29852_4, SGB_006__k141_33055_8, SGB_006__k141_48179_4, SGB_006__k141_5637_1, SGB_006__k141_15312_1, SGB_006__k141_18186_2, SGB_006__k141_27611_4, SGB_006__k141_57119_2, SGB_006__k141_27611_6